Plasmodium berghei ANKA_GCF_900002375.2.seed (wupeng1998/PEAR): Methane metabolism
Organism: Plasmodium berghei ANKA
3 reactions and 1 gene.
The model file names no subsystems; reactions are grouped by the subsystem or pathway that their identifiers have in BiGG, VMH, KEGG or MetaCyc, so a group may be only a fragment of its pathway.

- GSH + Formaldehyde <=> S-(Hydroxymethyl)glutathione in the cytosol. S-(hydroxymethyl)glutathione synthase (EC 4.4.1.22), no gene assigned.
- ATP + D-fructose-6-phosphate => ADP + H+ + D-fructose-1,6-bisphosphate in the cytosol. ATP:D-fructose-6-phosphate 1-phosphotransferase (EC 2.7.1.11), no gene assigned.
- D-fructose-1,6-bisphosphate <=> Glycerone-phosphate + Glyceraldehyde3-phosphate in the cytosol. D-fructose-1,6-bisphosphate D-glyceraldehyde-3-phosphate-lyase (glycerone-phosphate-forming) (EC 4.1.2.13), encoded by XP_034423239.1.